Citric acid cycle in Helicobacter pylori GAM249T
Subsystem of AGORA2 Helicobacter pylori GAM249T, a genome-scale metabolic model of Helicobacter pylori GAM249T, version 2.01. It holds 15 reactions and 16 genes.
Reactions are grouped by the subsystem they have in other AGORA2 strains.

1. aconitase (half-reaction A, Citrate hydro-lyase) (ACONTa), EC 4.2.1.3
   Citrate ⇌ cis-Aconitate + Water  (cytoplasm)
   Genes: HMPREF1410_RS05390

2. aconitase (half-reaction B, Isocitrate hydro-lyase) (ACONTb), EC 4.2.1.3
   cis-Aconitate + Water ⇌ Isocitrate  (cytoplasm)
   Genes: HMPREF1410_RS05390

3. Isocitrate Dehydrogenase (NADP) (ICDHy), EC 1.1.1.42
   Isocitrate + Nicotinamide adenine dinucleotide phosphate → 2-Oxoglutarate + Carbon dioxide + Nicotinamide adenine dinucleotide phosphate - reduced  (cytoplasm)
   Genes: 1159038.3.499_7.peg

4. 2-oxoglutarate synthase (rev) (OOR2r), EC 1.2.7.3
   Carbon dioxide + Reduced ferredoxin + Succinyl-CoA ⇌ 2-Oxoglutarate + Coenzyme A + Oxidized ferredoxin + proton  (cytoplasm)
   Genes: 1159038.3.1270_14.peg or 1159038.3.1271_16.peg

5. Oxaloacetate synthase, reversible (OAASr), EC 2.3.3.1, 2.3.3.3, 4.1.3.7
   Citrate + Coenzyme A + proton ⇌ Acetyl-CoA + Water + Oxaloacetate  (cytoplasm)
   Genes: 1159038.3.500.peg

6. (S)-Malate:FAD oxidoreductase (MALFADO), EC 1.1.5.4
   Flavin adenine dinucleotide oxidized + L-malate ⇌ Flavin adenine dinucleotide reduced + Oxaloacetate  (cytoplasm)
   Genes: WP_001948401.1 or HMPREF1410_RS05595

7. ITP oxaloacetate carboxy lyase adding ITP phosphoenolpyruvate forming, irreversible (OAACLi)
   ITP(3-) + Oxaloacetate → Carbon dioxide + IDP(3-) + Phosphoenolpyruvate  (cytoplasm)
   Genes: HMPREF1410_RS07125 or WP_001948645.1

8. succinate dehyrdogenase (SUCD4), EC 1.3.99.1
   Flavin adenine dinucleotide reduced + Ubiquinone-8 ⇌ Flavin adenine dinucleotide oxidized + Ubiquinol-8  (cytoplasm)
   Genes: HMPREF1410_RS10010 and HMPREF1410_RS10005

9. fumarate reductase (FRD2), EC 1.3.99.1
   Fumarate + Menaquinol 8 → Menaquinone 8 + Succinate  (cytoplasm)
   Genes: 1159038.3.1033_22.peg or 1159038.3.1034_25.peg

10. Malate dehydrogenase (menaquinone 8 as acceptor) (MDH3), EC 1.1.5.4
   L-malate + Menaquinone 8 → Menaquinol 8 + Oxaloacetate  (cytoplasm)
   Genes: 1159038.3.432_40.peg

11. succinate dehydrogenase (SUCD1), EC 1.3.5.2
   Flavin adenine dinucleotide oxidized + Succinate ⇌ Flavin adenine dinucleotide reduced + Fumarate  (cytoplasm)
   Genes: (HMPREF1410_RS10010 and HMPREF1410_RS10005 and unknown gene) or WP_000705982.1

12. fumarate reductase (FRD3), EC 1.3.99.1
   2-Demethylmenaquinol 8 + Fumarate → 2-Demethylmenaquinone 8 + Succinate  (cytoplasm)
   Genes: 1159038.3.1033_22.peg or 1159038.3.1034_25.peg

13. fumarate reductase (FRD7), EC 1.3.99.1
   Fumarate + Ubiquinol-8 → Ubiquinone-8 + Succinate  (cytoplasm)

14. Fumarase (FUM), EC 4.2.1.2
   Fumarate + Water ⇌ L-malate  (cytoplasm)
   Genes: 1159038.3.1362_36.peg

15. Malate dehydrogenase (ubiquinone 8 as acceptor) (MDH2), EC 1.1.5.4
   L-malate + Ubiquinone-8 → Oxaloacetate + Ubiquinol-8  (cytoplasm)
   Genes: 1159038.3.432_40.peg

Genes: HMPREF1410_RS05390, 1159038.3.1033_22.peg, 1159038.3.1034_25.peg, 1159038.3.1362_36.peg, 1159038.3.499_7.peg, WP_001948401.1, HMPREF1410_RS05595, 1159038.3.432_40.peg, HMPREF1410_RS07125, WP_001948645.1, 1159038.3.500.peg, 1159038.3.1270_14.peg, 1159038.3.1271_16.peg, HMPREF1410_RS10010, HMPREF1410_RS10005, WP_000705982.1